filtered-Reactions.tbl (DriesClose/Validation-PaRMMoSaHN): (R)-cysteate degradation
Organism: an organism or community that the file does not name
7 reactions and 3 genes.

reaction | equation | compartment | EC | gene rule | PMID
L-Aspartate:2-oxoglutarate aminotransferase | 2-Oxoglutarate + L-Aspartate ⇌ L-Glutamate + Oxaloacetate | cytosol | 2.6.1.1 | EABAIN_00200 or EABAIN_00975 or EABAIN_10010 | -
L-Phenylalanine:2-oxoglutarate aminotransferase | 2-Oxoglutarate + L-Phenylalanine ⇌ L-Glutamate + Phenylpyruvate | cytosol | 2.6.1.1, 2.6.1.57, 2.6.1.27 | EABAIN_00200 or EABAIN_00975 or EABAIN_10010 | -
L-Tyrosine:2-oxoglutarate aminotransferase | 2-Oxoglutarate + L-Tyrosine ⇌ L-Glutamate + p-hydroxyphenylpyruvate | cytosol | 2.6.1.1 | EABAIN_00200 or EABAIN_00975 or EABAIN_10010 | -
L-Cysteine:2-oxoglutarate aminotransferase | 2-Oxoglutarate + L-Cysteine ⇌ L-Glutamate + Mercaptopyruvate | cytosol | 2.6.1.1 | EABAIN_00200 or EABAIN_00975 or EABAIN_10010 | -
L-Cysteate:2-oxoglutarate aminotransferase | 2-Oxoglutarate + L-Cysteate ⇌ L-Glutamate + 3-Sulfopyruvate | cytosol | 2.6.1.1 | EABAIN_00200 or EABAIN_00975 or EABAIN_10010 | -
3-Sulfino-L-alanine:2-oxoglutarate aminotransferase | 2-Oxoglutarate + 3-Sulfinoalanine ⇌ L-Glutamate + 3-Sulfinopyruvate | cytosol | 2.6.1.1 | EABAIN_00200 or EABAIN_00975 or EABAIN_10010 | -
L-erythro-4-Hydroxyglutamate:2-oxoglutarate aminotransferase | 2-Oxoglutarate + (2S,4R)-2-amino-4-hydroxypentanedioate ⇌ L-Glutamate + (2R)-2-hydroxy-4-oxopentanedioate | cytosol | 2.6.1.1 | EABAIN_00200 or EABAIN_00975 or EABAIN_10010 | -

Genes: EABAIN_00200, EABAIN_00975, EABAIN_10010